Model Exported from COBRA Toolbox (hongzhonglu/yeast_GEM_multi_omics_analysis): Transport [c, v]
Organism: Saccharomyces cerevisiae S288C
35 reactions and 10 genes.

reaction | equation | compartment | EC | gene rule | PMID
r_0964: reduced glutathione via ABC system | ATP + glutathione + H2O → ADP + glutathione + H+ + phosphate | cytoplasm | - | YCF1 | -
r_1168: glutathione transport | glutathione (s_0750) ⇌ glutathione (s_0753) | cytoplasm | - | YCF1 or BPT1 | -
r_1174: glycogen vacuolar 'transport' via autophagy | glycogen (s_0773) → glycogen (s_0774) | cytoplasm | - | - | -
r_1188: L-aspartate transport | H+ (s_0802) + L-asparagine (s_0972) → H+ (s_0794) + L-asparagine (s_0969) | cytoplasm | - | AVT3 or AVT4 | -
r_1198: L-glutamine transport | H+ (s_0802) + L-glutamine (s_1002) → H+ (s_0794) + L-glutamine (s_0999) | cytoplasm | - | AVT3 or AVT4 | -
r_1204: L-isoleucine transport | H+ (s_0802) + L-isoleucine (s_1019) → H+ (s_0794) + L-isoleucine (s_1016) | cytoplasm | - | AVT3 or AVT4 | -
r_1210: L-leucine transport, vacuoluar | H+ (s_0802) + L-leucine (s_1024) → H+ (s_0794) + L-leucine (s_1021) | cytoplasm | - | AVT3 or AVT4 | -
r_1222: L-tyrosine transport | H+ (s_0802) + L-tyrosine (s_1055) → H+ (s_0794) + L-tyrosine (s_1051) | cytoplasm | - | AVT3 or AVT4 | -
r_1252: putrescine transport | H+ (s_0802) + putrescine (s_1389) ⇌ H+ (s_0794) + putrescine (s_1391) | cytoplasm | - | TPO1 or TPO4 | -
r_1261: spermidine transport | H+ (s_0802) + spermidine (s_1439) ⇌ H+ (s_0794) + spermidine (s_1441) | cytoplasm | - | TPO1 or TPO4 | -
r_1263: spermine transport | H+ (s_0802) + spermine (s_1442) ⇌ H+ (s_0794) + spermine (s_1444) | cytoplasm | - | TPO2 or TPO1 or TPO4 or TPO3 | -
r_1831: H+ diffusion | H+ (s_0794) ⇌ H+ (s_0802) | cytoplasm | - | - | -
r_2080: trehalose vacuolar transport | trehalose (s_1520) ⇌ trehalose (s_1522) | cytoplasm | - | - | -
r_2099: water diffusion | H2O (s_0803) ⇌ H2O (s_0810) | cytoplasm | - | - | -
r_4167: Vacuolar cation-chloride cotransporter 1 (Vacuolar homolog of CCC family protein 1) | sodium (s_3775) + potassium (s_3776) + chloride (s_3777) ⇌ potassium (s_1373) + sodium (s_1437) + chloride (s_3778) | cytoplasm | - | VHC1 | -
r_4237: Calcium-transporting ATPase 2 (EC 3.6.3.8) (Vacuolar Ca(2+)-ATPase) | H2O + Ca(2+) + ATP → H+ + phosphate + Ca(2+) + ADP | cytoplasm | - | PMC1 | -
r_4399: L-alanyl-L-glutamate transport in via proton symport | H+ (s_0794) + Ala-Glu (s_4038) ⇌ H+ (s_0802) + Ala-Glu (s_4039) | cytoplasm | - | - | -
r_4401: Ala-Thr transport via proton symport | H+ (s_0794) + Ala-Thr (s_4041) ⇌ H+ (s_0802) + Ala-Thr (s_4042) | cytoplasm | - | - | -
r_4423: Gly-Met transport via proton symport | H+ (s_0794) + Gly-Met (s_4086) ⇌ H+ (s_0802) + Gly-Met (s_4087) | cytoplasm | - | - | -
r_4425: Gly-Gln transport via proton symport | H+ (s_0794) + Gly-Gln (s_4057) ⇌ H+ (s_0802) + Gly-Gln (s_4058) | cytoplasm | - | - | -
r_4426: Ala-Gln transport via proton symport | H+ (s_0794) + Ala-Gln (s_4035) ⇌ H+ (s_0802) + Ala-Gln (s_4036) | cytoplasm | - | - | -
r_4430: Ala-His transport via proton symport | H+ (s_0794) + Ala-His (s_4051) ⇌ H+ (s_0802) + Ala-His (s_4052) | cytoplasm | - | - | -
r_4431: ala-L-asp-L transport via proton symport | H+ (s_0794) + Ala-Asp (s_4120) ⇌ H+ (s_0802) + Ala-Asp (s_4121) | cytoplasm | - | - | -
r_4438: Gly-Glu transport via proton symport (cytosol to vacuole) | H+ (s_0794) + Gly-Glu (s_4060) ⇌ H+ (s_0802) + Gly-Glu (s_4061) | cytoplasm | - | - | -
r_4440: L-methionine transport, vacuoluar | L-methionine (s_1029) ⇌ L-methionine (s_3758) | cytoplasm | - | - | -
r_4441: L-threonine transport, vacuoluar | L-threonine (s_1045) ⇌ L-threonine (s_4043) | cytoplasm | - | - | -
r_4449: Met-Ala transport via proton symport (cytosol to vacuole) | H+ (s_0794) + Met-Ala (s_4144) ⇌ H+ (s_0802) + Met-Ala (s_3757) | cytoplasm | - | - | -
r_4472: Ala-Leu transport via proton symport (cytosol to vacuole) | H+ (s_0794) + Ala-Leu (s_4169) ⇌ H+ (s_0802) + Ala-Leu (s_3840) | cytoplasm | - | - | -
r_4474: L-alanylglycine transport via proton antiport | H+ (s_0794) + Ala-Gly (s_4171) ⇌ H+ (s_0802) + Ala-Gly (s_3838) | cytoplasm | - | - | -
r_4479: Gly-Asn transport via proton symport | H+ (s_0794) + Gly-Asn (s_4054) ⇌ H+ (s_0802) + Gly-Asn (s_4055) | cytoplasm | - | - | -
r_4482: L-alanine transport in via proton symport | H+ (s_0794) + L-alanine (s_0955) ⇌ H+ (s_0802) + L-alanine (s_3759) | cytoplasm | - | - | -
r_4483: Glycine transport (vacuole) | H+ (s_0794) + L-glycine (s_1003) ⇌ H+ (s_0802) + L-glycine (s_3839) | cytoplasm | - | - | -
r_4619: ATP transport | ATP (s_0434) + ADP (s_3883) ⇌ ADP (s_0394) + ATP (s_3881) | cytoplasm | - | - | -
r_4620: D-mannose 6-phosphate transport | D-mannose 6-phosphate (s_0574) ⇌ D-mannose 6-phosphate (s_3898) | cytoplasm | - | - | -
r_4744: polyphosphate transport, v-c | H+ (s_0802) + polyphosphate (s_4290) ⇌ H+ (s_0794) + polyphosphate (s_4018) | cytoplasm | - | - | -